# Cardiolipin Biosynthesis CL(22:5(7Z,10Z,13Z,16Z,19Z)/22:6(4Z,7Z,10Z,13Z,16Z,19Z)/14:0/20:3(11Z,14Z,17Z)) (SMP0287708)

Organism: Homo sapiens
Category: Metabolite Pathway / Metabolic

## Summary
Cardiolipin (CL) is an important component of the inner mitochondrial membrane where it constitutes about 20% of the total lipid composition. It is essential for the optimal function of numerous enzymes that are involved in mitochondrial energy metabolism (Wikipedia). Cardiolipin biosynthesis occurs mainly in the mitochondria, but there also exists an alternative synthesis route for CDP-diacylglycerol that takes place in the endoplasmic reticulum. This second route may supplement this pathway. All membrane-localized enzymes are coloured dark green in the image. First, dihydroxyacetone phosphate (or glycerone phosphate) from glycolysis is used by the cytosolic enzyme glycerol-3-phosphate dehydrogenase [NAD(+)] to synthesize sn-glycerol 3-phosphate. Second, the mitochondrial outer membrane enzyme glycerol-3-phosphate acyltransferase esterifies an acyl-group to the sn-1 position of sn-glycerol 3-phosphate to form 1-acyl-sn-glycerol 3-phosphate (lysophosphatidic acid or LPA). Third, the enzyme 1-acyl-sn-glycerol-3-phosphate acyltransferase converts LPA into phosphatidic acid (PA or 1,2-diacyl-sn-glycerol 3-phosphate) by esterifying an acyl-group to the sn-2 position of the glycerol backbone. PA is then transferred to the inner mitochondrial membrane to continue cardiolipin synthesis. Fourth, magnesium-dependent phosphatidate cytidylyltransferase catalyzes the conversion of PA into CDP-diacylglycerol. Fifth, CDP-diacylglycerol--glycerol-3-phosphate 3-phosphatidyltransferase synthesizes phosphatidylglycerophosphate (PGP). Sixth, phosphatidylglycerophosphatase and protein-tyrosine phosphatase dephosphorylates PGP to form phosphatidylglycerol (PG). Last, cardiolipin synthase catalyzes the synthesis of cardiolipin by transferring a phosphatidyl group from a second CDP-diacylglycerol to PG. It requires a divalent metal cation cofactor.

## Reactions among these elements
1. Dihydroxyacetone phosphate + NADH => Glycerol 3-phosphate + NAD; catalysed by Glycerol-3-phosphate dehydrogenase [NAD(+)], cytoplasmic (GPD1)
2. Clupanodonoyl-CoA + Glycerol 3-phosphate => Coenzyme A + LysoPA(22:5(7Z,10Z,13Z,16Z,19Z)/0:0); catalysed by Glycerol-3-phosphate acyltransferase (GPAM)
3. LysoPA(22:5(7Z,10Z,13Z,16Z,19Z)/0:0) + Docosahexaenoyl-CoA => PA(22:5(7Z,10Z,13Z,16Z,19Z)/22:6(4Z,7Z,10Z,13Z,16Z,19Z)) + Coenzyme A; catalysed by 1-Acyl-sn-glycerol-3-phosphate acyltransferase epsilon (AGPAT5)
4. Cytidine triphosphate + PA(22:5(7Z,10Z,13Z,16Z,19Z)/22:6(4Z,7Z,10Z,13Z,16Z,19Z)) => Pyrophosphate + CDP-DG(22:5(7Z,10Z,13Z,16Z,19Z)/22:6(4Z,7Z,10Z,13Z,16Z,19Z)); catalysed by Phosphatidate cytidylyltransferase 2 (CDS2)
5. CDP-DG(22:5(7Z,10Z,13Z,16Z,19Z)/22:6(4Z,7Z,10Z,13Z,16Z,19Z)) + Glycerol 3-phosphate => PGP(22:5(7Z,10Z,13Z,16Z,19Z)/22:6(4Z,7Z,10Z,13Z,16Z,19Z)) + Cytidine monophosphate; catalysed by CDP-diacylglycerol--glycerol-3-phosphate 3-phosphatidyltransferase, mitochondrial (PGS1)

## Proteins
Glycerol-3-phosphate dehydrogenase [NAD(+)], cytoplasmic (GPD1, P21695); 1-Acyl-sn-glycerol-3-phosphate acyltransferase epsilon (AGPAT5, Q9NUQ2); Phosphatidate cytidylyltransferase 2 (CDS2, O95674); CDP-diacylglycerol--glycerol-3-phosphate 3-phosphatidyltransferase, mitochondrial (PGS1, Q32NB8); Phosphatidylglycerophosphatase and protein-tyrosine phosphatase 1 (PTPMT1, Q8WUK0); Cardiolipin synthase (CRLS1, Q9UJA2); Glycerol-3-phosphate acyltransferase

## Genes in the diagram
GPAM

## Metabolites
CDP-DG(22:5(7Z,10Z,13Z,16Z,19Z)/22:6(4Z,7Z,10Z,13Z,16Z,19Z)); Clupanodonoyl-CoA; Coenzyme A; Cytidine monophosphate; Cytidine triphosphate; Dihydroxyacetone phosphate; Docosahexaenoyl-CoA; Glycerol 3-phosphate; Hydrogen Ion; LysoPA(22:5(7Z,10Z,13Z,16Z,19Z)/0:0); NAD; NADH; PA(22:5(7Z,10Z,13Z,16Z,19Z)/22:6(4Z,7Z,10Z,13Z,16Z,19Z)); PG(16:0/16:0); PGP(22:5(7Z,10Z,13Z,16Z,19Z)/22:6(4Z,7Z,10Z,13Z,16Z,19Z)); Phosphate; Pyrophosphate; Water

## References
PMID 16678169, PMID 21173190, PMID 22409430, PMID 18238778, PMID 24549054, PMID 7772607, PMID 14702039, PMID 17974005